Purine catabolism in Salmonella enterica subsp enterica serovar Enteritidis str CDC 2010K 1811
Subsystem of AGORA2 Salmonella enterica subsp enterica serovar Enteritidis str CDC 2010K 1811, a genome-scale metabolic model of Salmonella enterica subsp enterica serovar Enteritidis str CDC 2010K 1811, version 2.01. It holds 13 reactions and 12 genes.

1. 5aizc decarboxylase, EC 4.1.1.21
   5-amino-1-(5-phospho-D-ribosyl)imidazole-4-carboxylate + H+ -> 5-amino-1-(5-phospho-D-ribosyl)imidazole + CO2  (cytosol)
   Genes: (SEEE1811_RS31355 and SEEE1811_RS31360) or SEEE1811_RS31360 or SEEE1811_RS31355

2. Adenosine Deaminase, EC 3.5.4.4
   Adenosine + H2O + H+ -> Inosine + Ammonium  (cytosol)
   Genes: SEEE1811_RS44870

3. Purine-Nucleoside Phosphorylase (Inosine), EC 2.4.2.1, 2.4.2.15
   Inosine + phosphate <-> Hypoxanthine + alpha-D-Ribose 1-phosphate  (cytosol)
   Genes: SEEE1811_RS27405 or SEEE1811_RS28475

4. Purine-Nucleoside Phosphorylase (Deoxyinosine), EC 2.4.2.1, 2.4.2.4
   Deoxyinosine + phosphate <-> 2-Deoxy-D-ribose 1-phosphate + Hypoxanthine  (cytosol)
   Genes: SEEE1811_RS27405 or SEEE1811_RS28475

5. Purine-Nucleoside Phosphorylase (Deoxyadenosine), EC 2.4.2.1
   2-deoxyadenosine + phosphate <-> 2-Deoxy-D-ribose 1-phosphate + Adenine  (cytosol)
   Genes: SEEE1811_RS27405 or SEEE1811_RS28475

6. Purine-Nucleoside Phosphorylase (Deoxyguanosine), EC 2.4.2.1, 2.4.2.4
   Deoxyguanosine + phosphate <-> 2-Deoxy-D-ribose 1-phosphate + Guanine  (cytosol)
   Genes: SEEE1811_RS27405 or SEEE1811_RS28475

7. Purine-Nucleoside Phosphorylase (Guanosine), EC 2.4.2.1, 2.4.2.15
   Guanosine + phosphate <-> Guanine + alpha-D-Ribose 1-phosphate  (cytosol)
   Genes: SEEE1811_RS27405 or SEEE1811_RS28475

8. adenosine hydrolase, EC 3.2.2.8
   Adenosine + H2O -> Adenine + D-ribose  (cytosol)
   Genes: SEEE1811_RS27020

9. allantoinase, EC 3.5.2.5
   Allantoin + H2O -> allantoate + H+  (cytosol)
   Genes: SEEE1811_RS31405

10. 5-Nucleotidase (IMP), EC 3.1.3.5, 3.1.3.99
   H2O + IMP -> Inosine + phosphate  (cytosol)
   Genes: SEEE1811_RS43195 or SEEE1811_RS27115

11. ureidoglycolate dehydrogenase, EC 1.1.1.154
   NAD+ + (-)-Ureidoglycolate -> H+ + NADH + Oxalureate  (cytosol)
   Genes: SEEE1811_RS31380

12. (S)-urdglyc[c]:nad[c]P+ oxidoreductase, EC 1.1.1.154
   NADP+ + (-)-Ureidoglycolate <-> H+ + NADPH + Oxalureate  (cytosol)
   Genes: SEEE1811_RS31380

13. xanthine phosphoribosyltransferase, EC 2.4.2.22, 2.4.2.8
   5-Phospho-alpha-D-ribose 1-diphosphate + Xanthine -> Diphosphate + Xanthosine 5-phosphate  (cytosol)
   Genes: SEEE1811_RS37660 or SEEE1811_RS32420

Genes: SEEE1811_RS31355, SEEE1811_RS31360, SEEE1811_RS44870, SEEE1811_RS27020, SEEE1811_RS31405, SEEE1811_RS43195, SEEE1811_RS27115, SEEE1811_RS27405, SEEE1811_RS28475, SEEE1811_RS31380, SEEE1811_RS37660, SEEE1811_RS32420